One subsystem of Path2Models BMID000000141550, a genome-scale metabolic model of Carboxydothermus hydrogenoformans (strain Z-2901 / DSM 6008): 8 reactions and 11 genes.
The model assigns no subsystems; reactions are grouped by the KEGG pathway of their KEGG reaction, so a group may be only a fragment of its pathway. Arrows are two-way because the pipeline did not curate directions.

reaction | equation | compartment | EC | gene rule | PMID
alpha-D-Glucose 6-phosphate ketol-isomerase | beta-D-fructofuranose 6-phosphate(2-) <=> alpha-D-glucose 6-phosphate(2-) | intracellular | 5.3.1.9 | CHY_0239 or MetaCyc_GJCN_240_MONOMER | -
ATP:alpha-D-glucose 6-phosphotransferase | H(+) + alpha-D-glucose 6-phosphate(2-) + ADP <=> ATP + alpha-D-glucose | intracellular | 2.7.1.1, 2.7.1.2 | CHY_0270 | -
alpha-D-Glucose 6-phosphate phosphohydrolase | H2O + alpha-D-glucose 6-phosphate(2-) <=> phosphate + alpha-D-glucose | intracellular | 3.1.3.9 | CHY_0270 | -
UDPglucose:D-glucose-6-phosphate 1-alpha-D-glucosyltransferase | H(+) + UDP + alpha,alpha-trehalose 6-phosphate(2-) <=> alpha-D-glucose 6-phosphate(2-) + UDP-D-glucose(2-) | intracellular | 2.4.1.15 | CHY_0670 or MetaCyc_GJCN_670_MONOMER | -
alpha-D-Glucose 1-phosphate 1,6-phosphomutase | alpha-D-glucose 6-phosphate(2-) <=> alpha-D-glucose 1-phosphate(2-) | intracellular | 5.4.2.10, 5.4.2.2, 5.4.2.5, 5.4.2.6, 5.4.2.8 | MetaCyc_GJCN_2579_MONOMER | -
UTP:alpha-D-glucose-1-phosphate uridylyltransferase | H(+) + diphosphate(3-) + UDP-D-glucose(2-) <=> H(+) + UTP (3-) + alpha-D-glucose 1-phosphate(2-) | intracellular | 2.7.7.9 | CHY_2582 or MetaCyc_GJCN_2581_MONOMER | -
Trehalose-6-phosphate phosphohydrolase | H2O + alpha,alpha-trehalose 6-phosphate(2-) <=> alpha,alpha-trehalose + phosphate | intracellular | 3.1.3.12 | CHY_0671 or MetaCyc_GJCN_671_MONOMER | -
ATP:D-fructose 6-phosphotransferase | H(+) + ADP + beta-D-fructofuranose 6-phosphate(2-) <=> beta-D-fructofuranose + ATP | intracellular | 2.7.1.1, 2.7.1.4 | MetaCyc_GJCN_271_MONOMER | -

Genes: CHY_0239, MetaCyc_GJCN_240_MONOMER, CHY_0270, CHY_2582, MetaCyc_GJCN_2581_MONOMER, CHY_0670, MetaCyc_GJCN_670_MONOMER, CHY_0671, MetaCyc_GJCN_671_MONOMER, MetaCyc_GJCN_2579_MONOMER, MetaCyc_GJCN_271_MONOMER

Subsystem: Starch and sucrose metabolism